# Sulfur metabolism - Lactobacillus delbrueckii subsp. bulgaricus ATCC 11842
KEGG pathway ldb00920
Organism: Lactobacillus delbrueckii subsp. bulgaricus ATCC 11842 (Prokaryotes > Bacteria > Bacilli > Lactobacillus)
Projected from a reference pathway through KEGG orthologs, so not all of it need apply to this organism.
Class: Metabolism > Energy metabolism

[Reactions]
  O-Acetyl-L-serine + Hydrogen sulfide => L-Cysteine. O-Acetyl-L-serine + Hydrogen sulfide <=> L-Cysteine + Acetate (R00897, EC 2.5.1.47). Catalysed by cysteine synthase: cysK1 (Ldb1458), cysK2 (Ldb1325).
  3'-Phosphoadenylyl sulfate => Adenylyl sulfate. 3'-Phosphoadenylyl sulfate + H2O <=> Adenylyl sulfate + Orthophosphate (R00508, EC 3.1.3.7). Catalysed by bifunctional oligoribonuclease and PAP phosphatase NrnA: Ldb1609.
